One subsystem of 699035.5 (emmamglass/PATHGENN), a genome-scale metabolic model of Clostridioides difficile M120: 4 reactions and 8 genes.
The model file names no subsystems; reactions are grouped by the subsystem or pathway that their identifiers have in BiGG, VMH, KEGG or MetaCyc, so a group may be only a fragment of its pathway.
Identifiers like psuu:Psuf_018500 are KEGG genes, often of other species, which seem to stand in for this genome's matching genes.

- cis,cis-Muconate + H+ ⇌ (+)-Muconolactone in the cytosol. 2,5-Dihydro-5-oxofuran-2-acetate lyase (decyclizing) (EC 5.5.1.1), encoded by psuu:Psuf_018500.
- NADPH + H+ + Acetoacetyl-CoA ⇌ (S)-3-Hydroxybutyryl-CoA + NADP in the cytosol. (S)-3-Hydroxybutanoyl-CoA:NADP+ oxidoreductase (EC 1.1.1.157), encoded by cdf:CD630_10580.
- 4-Carboxymuconolactone + H+ → CO2 + 3-oxoadipate-enol-lactone in the cytosol. 4-Carboxymuconolactone carboxy-lyase (EC 4.1.1.44), encoded by rsc:RCFBP_11121.
- 3-oxoadipate-enol-lactone + H2O ⇌ H+ + 3-Oxoadipate in the cytosol. 4-Carboxymethylbut-3-en-4-olide enol-lactonohydrolase (EC 3.1.1.24), encoded by hru:Halru_2066 or pmat:BBI11_05290 or fsu:Fisuc_1824 or play:DNR44_016215 or bcl:ABC1120.

Genes: hru:Halru_2066, pmat:BBI11_05290, fsu:Fisuc_1824, play:DNR44_016215, bcl:ABC1120, psuu:Psuf_018500, cdf:CD630_10580, rsc:RCFBP_11121

Subsystem: Benzoate degradation